One subsystem of Gut microbiome atlas model msp_0546, a genome-scale metabolic model of [Clostridium] sp. CAG:245 & CIM:MAG 941 (metagenomic species pangenome msp_0546): 4 reactions.
The model file names no subsystems; reactions are grouped by the subsystem or pathway that their identifiers have in BiGG, VMH, KEGG or MetaCyc, so a group may be only a fragment of its pathway.

1. Taurocholate amidohydrolase, EC 3.5.1.24
   H2O + Taurocholate ⇌ Taurine + Cholate  (cytosol)

2. chenodeoxycholoyltaurine amidohydrolase, EC 3.5.1.24, 3.5.1.74
   H2O + Taurochenodeoxycholate ⇌ Taurine + Chenodiol  (cytosol)

3. Glycochenodeoxycholate amidohydrolase, EC 3.5.1.24
   H2O + Glycochenodeoxycholate ⇌ Glycine + Chenodiol  (cytosol)

4. Glycocholate amidohydrolase, EC 3.5.1.24
   H2O + Glycocholate ⇌ Glycine + Cholate  (cytosol)

Subsystem: Primary bile acid biosynthesis